17428 (SBRG/Pseudomonas_putida_GEMs): Nitrogen metabolism
Organism: an organism or community that the file does not name
13 reactions and 16 genes.
The model file names no subsystems; reactions are grouped by the subsystem or pathway that their identifiers have in BiGG, VMH, KEGG or MetaCyc, so a group may be only a fragment of its pathway.

- Agmatine + H2O -> N-Carbamoylputrescine + H+ + Ammonium in the cytosol. agmatine deaminase (EC 3.5.3.12), encoded by 31800_02347 or 12633_00289.
- N-Carbamoylputrescine + 2 H2O + 2 H+ -> Bicarbonate + Ammonium + Putrescine in the cytosol. N carbamoylputrescine amidohydrolase (EC 3.5.1.53), encoded by PP_5340. MetaNetX MNXR96483.
- Cyanate + H+ + Bicarbonate -> Carbamate + CO2 in the cytosol. Cyanate lyase, encoded by 12633_01687.
- Allantoin + H2O -> Allantoate + H+ in the cytosol. allantoinase (EC 3.5.2.5), encoded by PP_4286. MetaNetX MNXR95772.
- ATP + CO2 + Ammonium <-> ADP + Carbamoyl phosphate + 2 H+ in the cytosol. Carbamate kinase (EC 2.7.2.2), encoded by 12633_01021.
- CO2 + H2O <-> Carbonic acid in the cytosol. carboxylic acid dissociation (EC 4.2.1.1), encoded by PP_0100. MetaNetX MNXR100483.
- Nicotinamide adenine dinucleotide - reduced + 2 Nitric oxide + 2 O2 -> H+ + Nicotinamide adenine dinucleotide + 2 Nitrate in the cytosol. nitric oxide dioxygenase (EC 1.14.12.17), encoded by PP_0808 or 12633_04262.
- H+ + Nicotinamide adenine dinucleotide - reduced + Nitrate -> H2O + Nicotinamide adenine dinucleotide + Nitrite in the cytosol. nitrate reductase NADH (EC 1.7.1.1), encoded by PP_1703 or 12633_04347. MetaNetX MNXR101965.
- Nicotinamide adenine dinucleotide phosphate - reduced + 2 Nitric oxide + 2 O2 -> H+ + Nicotinamide adenine dinucleotide phosphate + 2 Nitrate in the cytosol. nitric oxide dioxygenase (EC 1.14.12.17), encoded by PP_0808.
- H2O + 2 H+ + (-)-Ureidoglycolate -> CO2 + Glyoxylate + 2 Ammonium in the cytosol. Ureidoglycolate hydrolase (EC 3.5.3.19), encoded by PP_4288.
- H2O + O2 + Tyramine -> 4-Hydroxyphenylacetaldehyde + Hydrogen peroxide + Ammonium in the compartment p. Tyramine:oxygen oxidoreductase(deaminating)(flavin-containing) (periplasm) (EC 1.4.3.21, 1.4.3.22, 1.4.3.4), encoded by tynA [a17428_03268] and tynB [a17428_03266].
- Formamide + H2O -> Formate + H+ + Ammonium in the cytosol. Formamidase (EC 3.5.1.49), encoded by 31800_02109. Rhea http://identifiers.org/rhea/21948, http://identifiers.org/rhea/21949.
- 2-Oxoglutarate + L-Glutamine + H+ + Nicotinamide adenine dinucleotide phosphate - reduced -> 2 L-Glutamate + Nicotinamide adenine dinucleotide phosphate in the chloroplast. Glutamate synthase (NADPH) (EC 1.4.1.13), encoded by 12633_03638. Rhea http://identifiers.org/rhea/15501, http://identifiers.org/rhea/15502.

Genes: 31800_02347, 12633_00289, PP_4286, 12633_01021, PP_5340, PP_0100, PP_0808, 12633_04262, PP_1703, 12633_04347, PP_4288, tynA, tynB, 31800_02109, 12633_01687, 12633_03638